Lactobacillus mucosae strain KHPX11 (Tjmoutinho/Lactobacillus): Pyruvate metabolism
Organism: Limosilactobacillus mucosae
9 reactions and 15 genes.
The model file names no subsystems; reactions are grouped by the subsystem or pathway that their identifiers have in BiGG, VMH, KEGG or MetaCyc, so a group may be only a fragment of its pathway.

1. (R)-Lactate:ferricytochrome-c 2-oxidoreductase, EC 1.1.2.4
   2 Cytochrome c3+ + D-Lactate ⇌ Pyruvate + 2 H+ + 2 Cytochrome c2+  (cytosol)
   Genes: 97478_._21_._peg_._1763 or 97478_._21_._peg_._927 or 97478_._21_._peg_._928

2. Pyruvate:oxygen 2-oxidoreductase (phosphorylating), EC 1.2.3.3
   O2 + Phosphate + Pyruvate + H+ → CO2 + H2O2 + Acetylphosphate  (cytosol)
   Genes: 97478_._21_._peg_._964

3. diphosphate:acetate phosphotransferase, EC 2.7.2.12
   PPi + Acetate ⇌ Phosphate + Acetylphosphate  (cytosol)
   Genes: 97478_._21_._peg_._1437

4. (R)-Lactate:NAD+ oxidoreductase, EC 1.1.1.28
   NAD + D-Lactate ⇌ NADH + Pyruvate + H+  (cytosol)
   Genes: (97478_._21_._peg_._1763 or 97478_._21_._peg_._927 or 97478_._21_._peg_._928) or (97478_._21_._peg_._1763 or 97478_._21_._peg_._927 or 97478_._21_._peg_._928)

5. (S)-Lactate:ferricytochrome-c 2-oxidoreductase, EC 1.1.2.3
   2 Cytochrome c3+ + L-Lactate ⇌ Pyruvate + 2 H+ + 2 Cytochrome c2+  (cytosol)
   Genes: 97478_._21_._peg_._1213 or 97478_._21_._peg_._1282 or 97478_._21_._peg_._1730 or 97478_._21_._peg_._755 or 97478_._21_._peg_._965

6. oxaloacetate carboxy-lyase (pyruvate-forming), EC 1.1.1.38, 1.1.1.40, 4.1.1.112
   Oxaloacetate + H+ → CO2 + Pyruvate  (cytosol)
   Genes: 97478_._21_._peg_._347

7. (S)-malate:NAD+ oxidoreductase (decarboxylating), EC 1.1.1.38, 1.1.1.39
   NAD + L-Malate → NADH + CO2 + Pyruvate  (cytosol)
   Genes: 97478_._21_._peg_._1648 or 97478_._21_._peg_._1649

8. (S)-Malate:NADP+ oxidoreductase(oxaloacetate-decarboxylating), EC 1.1.1.40
   NADP + L-Malate → NADPH + CO2 + Pyruvate  (cytosol)
   Genes: 97478_._21_._peg_._1209

9. (S)-lactate acetaldehyde-lyase (formate-forming), EC 4.1.2.36
   L-Lactate ⇌ Formate + Acetaldehyde  (cytosol)
   Genes: 97478_._21_._peg_._444